A KEGG organism pathway
Organism: Sulfuricurvum kujiense (Prokaryotes > Bacteria > Campylobacterota > Sulfuricurvum)
The steps and any description are KEGG's general ones. This genome's genes are matched to them by orthology.
Only part of this genome's gene assignments is listed here.

## Reaction sequence 1 (genes listed for only part of it)
Step 1: L-Glutamate => L-Glutamyl-tRNA(Glu). tRNA(Glu) + L-Glutamate + ATP <=> L-Glutamyl-tRNA(Glu) + Diphosphate + AMP (R05578, EC 6.1.1.17). Catalysed by glutamyl-tRNA synthetase: Sulku_1406, Sulku_2368.
Step 2: L-Glutamyl-tRNA(Glu) => (S)-4-Amino-5-oxopentanoate. L-Glutamyl-tRNA(Glu) + NADPH + H+ <=> (S)-4-Amino-5-oxopentanoate + tRNA(Glu) + NADP+ (R04109, EC 1.2.1.70). Catalysed by glutamyl-tRNA reductase: Sulku_0869.
Step 3: (S)-4-Amino-5-oxopentanoate => 5-Aminolevulinate. 5-Aminolevulinate <=> (S)-4-Amino-5-oxopentanoate (R02272, EC 5.4.3.8). Catalysed by glutamate-1-semialdehyde 2,1-aminomutase: Sulku_0978.
Step 4: 5-Aminolevulinate => Porphobilinogen. 2 5-Aminolevulinate <=> Porphobilinogen + 2 H2O (R00036, EC 4.2.1.24). Catalysed by porphobilinogen synthase: Sulku_2169.
Step 5: Porphobilinogen => Hydroxymethylbilane. 4 Porphobilinogen + H2O <=> Hydroxymethylbilane + 4 Ammonia (R00084, EC 2.5.1.61). Catalysed by hydroxymethylbilane synthase: Sulku_0873.
Step 6: Hydroxymethylbilane => Uroporphyrinogen III. Hydroxymethylbilane <=> Uroporphyrinogen III + H2O (R03165, EC 4.2.1.75). Catalysed by uroporphyrinogen-III synthase: Sulku_0332.
Step 7: Uroporphyrinogen III => Coproporphyrinogen III. Uroporphyrinogen III <=> Coproporphyrinogen III + 4 CO2 (R03197, EC 4.1.1.37). Catalysed by uroporphyrinogen decarboxylase: Sulku_2089.
Step 8: Coproporphyrinogen III => Protoporphyrinogen IX. Coproporphyrinogen III + 2 S-Adenosyl-L-methionine <=> Protoporphyrinogen IX + 2 CO2 + 2 L-Methionine + 2 5'-Deoxyadenosine (R06895, EC 1.3.98.3). Catalysed by oxygen-independent coproporphyrinogen III oxidase: Sulku_1995.
Step 9: Protoporphyrinogen IX => Protoporphyrin. Reaction R03222 or R09489 or R12605.
Step 10: Protoporphyrin => Heme. Protoporphyrin + Fe2+ <=> Heme + 2 H+ (R00310, EC 4.98.1.1). Catalysed by protoporphyrin/coproporphyrin ferrochelatase: Sulku_1361.

## Reaction sequence 2
Step 1: UMP <=> UDP. ATP + UMP <=> ADP + UDP (R00158, EC 2.7.4.22). Catalysed by uridylate kinase: Sulku_1855.
Step 2: UDP <=> UTP. ATP + UDP <=> ADP + UTP (R00156, EC 2.7.4.6). Catalysed by nucleoside-diphosphate kinase: Sulku_2159.
Step 3: UTP => CTP. ATP + UTP + Ammonia <=> ADP + Orthophosphate + CTP (R00571, EC 6.3.4.2). Catalysed by CTP synthase: Sulku_2513. Alternatively: ATP + UTP + L-Glutamine + H2O <=> ADP + Orthophosphate + CTP + L-Glutamate (R00573, EC 6.3.4.2). Catalysed by CTP synthase: Sulku_2513.
Step 4: CTP <=> CDP. ATP + CDP <=> ADP + CTP (R00570, EC 2.7.4.6). Catalysed by nucleoside-diphosphate kinase: Sulku_2159.

## Reaction sequence 3
Step 1: L-Aspartate => Iminoaspartate. L-Aspartate + Oxygen <=> Iminoaspartate + Hydrogen peroxide (R00481, EC 1.4.3.16). Catalysed by L-aspartate oxidase: Sulku_0329.
Step 2: Iminoaspartate => Quinolinate. Quinolinate + 2 H2O + Orthophosphate <=> Iminoaspartate + Glycerone phosphate (R04292, EC 2.5.1.72). Catalysed by quinolinate synthase: Sulku_0439.
Step 3: Quinolinate => Nicotinate D-ribonucleotide. Nicotinate D-ribonucleotide + Diphosphate + CO2 <=> Quinolinate + 5-Phospho-alpha-D-ribose 1-diphosphate (R03348, EC 2.4.2.19). Catalysed by nicotinate-nucleotide pyrophosphorylase (carboxylating): Sulku_0440.
Step 4: Nicotinate D-ribonucleotide => Deamino-NAD+. ATP + Nicotinate D-ribonucleotide <=> Diphosphate + Deamino-NAD+ (R03005, EC 2.7.7.18). Catalysed by nicotinate-nucleotide adenylyltransferase: Sulku_0286.
Step 5: Deamino-NAD+ => NAD+. ATP + Deamino-NAD+ + Ammonia <=> AMP + Diphosphate + NAD+ (R00189, EC 6.3.1.5). Catalysed by NAD+ synthase: Sulku_1580.

## Reaction sequence 4
Step 1: Pantothenate => D-4'-Phosphopantothenate. ATP + Pantothenate <=> ADP + D-4'-Phosphopantothenate (R03018, EC 2.7.1.33). Catalysed by type III pantothenate kinase: Sulku_1177.
Step 2: D-4'-Phosphopantothenate => (R)-4'-Phosphopantothenoyl-L-cysteine. CTP + D-4'-Phosphopantothenate + L-Cysteine <=> CMP + Diphosphate + (R)-4'-Phosphopantothenoyl-L-cysteine (R04231, EC 6.3.2.5). Catalysed by phosphopantothenoylcysteine decarboxylase / phosphopantothenate---cysteine ligase: Phosphopantothenoylcysteine (Sulku_1111).
Step 3: (R)-4'-Phosphopantothenoyl-L-cysteine => Pantetheine 4'-phosphate. (R)-4'-Phosphopantothenoyl-L-cysteine <=> Pantetheine 4'-phosphate + CO2 (R03269, EC 4.1.1.36). Catalysed by phosphopantothenoylcysteine decarboxylase / phosphopantothenate---cysteine ligase: Phosphopantothenoylcysteine.
Step 4: Pantetheine 4'-phosphate => Dephospho-CoA. ATP + Pantetheine 4'-phosphate <=> Diphosphate + Dephospho-CoA (R03035, EC 2.7.7.3). Catalysed by pantetheine-phosphate adenylyltransferase: Sulku_1236.
Step 5: Dephospho-CoA => CoA. ATP + Dephospho-CoA <=> ADP + CoA (R00130, EC 2.7.1.24). Catalysed by dephospho-CoA kinase: Sulku_0101.

## Reaction sequence 5
Step 1: Pimeloyl-[acyl-carrier protein] => 8-Amino-7-oxononanoate. Pimeloyl-[acyl-carrier protein] + L-Alanine <=> 8-Amino-7-oxononanoate + Acyl-carrier protein + CO2 (R10124, EC 2.3.1.47). Catalysed by 8-amino-7-oxononanoate synthase: Sulku_2224.
Step 2: New starting compound: Pimeloyl-CoA => 8-Amino-7-oxononanoate. Pimeloyl-CoA + L-Alanine <=> 8-Amino-7-oxononanoate + CoA + CO2 (R03210, EC 2.3.1.47). Catalysed by 8-amino-7-oxononanoate synthase: Sulku_2224.
Step 3: 8-Amino-7-oxononanoate => 7,8-Diaminononanoate. S-Adenosyl-L-methionine + 8-Amino-7-oxononanoate <=> S-Adenosyl-4-methylthio-2-oxobutanoate + 7,8-Diaminononanoate (R03231, EC 2.6.1.62). Catalysed by adenosylmethionine---8-amino-7-oxononanoate aminotransferase: Sulku_0863.
Step 4: 7,8-Diaminononanoate => Dethiobiotin. ATP + 7,8-Diaminononanoate + CO2 <=> ADP + Orthophosphate + Dethiobiotin (R03182, EC 6.3.3.3). Catalysed by dethiobiotin synthetase: Sulku_1934.
Step 5: Dethiobiotin => Biotin. Dethiobiotin + Sulfur donor + 2 S-Adenosyl-L-methionine + 2 e- + 2 H+ <=> Biotin + 2 L-Methionine + 2 5'-Deoxyadenosine (R01078, EC 2.8.1.6). Catalysed by biotin synthase: Sulku_0180.

## Reaction sequence 6
Step 1: GTP => (8S)-3',8-Cyclo-7,8-dihydroguanosine 5'-triphosphate. GTP + S-Adenosyl-L-methionine + Reduced acceptor <=> (8S)-3',8-Cyclo-7,8-dihydroguanosine 5'-triphosphate + 5'-Deoxyadenosine + L-Methionine + Acceptor (R09394, EC 4.1.99.22). Catalysed by GTP 3',8-cyclase: Sulku_2310, Sulku_2620.
Step 2: (8S)-3',8-Cyclo-7,8-dihydroguanosine 5'-triphosphate => Precursor Z. (8S)-3',8-Cyclo-7,8-dihydroguanosine 5'-triphosphate + H2O <=> Precursor Z + Diphosphate (R11372, EC 4.6.1.17). Catalysed by cyclic pyranopterin monophosphate synthase: Sulku_2483.
Step 3: Precursor Z => Molybdopterin. Precursor Z + 2 Thiocarboxy-[sulfur-carrier protein] <=> Molybdopterin + 2 Sulfur-carrier protein (R09395, EC 2.8.1.12). Catalysed by molybdopterin synthase catalytic subunit: Sulku_2365.
Step 4: Molybdopterin => Adenylated molybdopterin. ATP + Molybdopterin <=> Diphosphate + Adenylated molybdopterin (R09726, EC 2.7.7.75). Catalysed by molybdopterin adenylyltransferase: Sulku_1015.
Step 5: Adenylated molybdopterin => Molybdoenzyme molybdenum cofactor. Adenylated molybdopterin + Molybdate <=> Molybdoenzyme molybdenum cofactor + AMP + H2O (R09735, EC 2.10.1.1). Catalysed by molybdopterin molybdotransferase: Sulku_2307, Sulku_2364.

## Reaction sequence 7
Step 1: Chorismate => 3-[(1-Carboxyvinyl)oxy]benzoate. Chorismate <=> 3-[(1-Carboxyvinyl)oxy]benzoate + H2O (R10666, EC 4.2.1.151). Catalysed by chorismate dehydratase: Sulku_2367.
Step 2: 3-[(1-Carboxyvinyl)oxy]benzoate => 6-Amino-6-deoxyfutalosine. S-Adenosyl-L-methionine + 3-[(1-Carboxyvinyl)oxy]benzoate + H2O <=> 6-Amino-6-deoxyfutalosine + L-Methionine + HCO3- (R10667, EC 2.5.1.120). Catalysed by aminodeoxyfutalosine synthase: Sulku_0663.
Step 3: 6-Amino-6-deoxyfutalosine => Dehypoxanthine futalosine. 6-Amino-6-deoxyfutalosine + H2O <=> Dehypoxanthine futalosine + Adenine (R10668, EC 3.2.2.30). Catalysed by adenosylhomocysteine/aminodeoxyfutalosine nucleosidase: Sulku_0771.
Step 4: Dehypoxanthine futalosine => Cyclic dehypoxanthine futalosine. Dehypoxanthine futalosine + S-Adenosyl-L-methionine <=> Cyclic dehypoxanthine futalosine + 5'-Deoxyadenosine + L-Methionine (R08588, EC 1.21.98.1). Catalysed by cyclic dehypoxanthinyl futalosine synthase: Sulku_0315.
Step 5: Cyclic dehypoxanthine futalosine => 1,4-Dihydroxy-6-naphthoate. Cyclic dehypoxanthine futalosine <=> 1,4-Dihydroxy-6-naphthoate + Glycerone (R08589, EC 4.1.99.29). Catalysed by 5,8-dihydroxy-2-naphthoate synthase: Sulku_0048.

## Reaction sequence 8
Step 1: IMP => N6-(1,2-Dicarboxyethyl)-AMP. GTP + IMP + L-Aspartate <=> GDP + Orthophosphate + N6-(1,2-Dicarboxyethyl)-AMP (R01135, EC 6.3.4.4). Catalysed by adenylosuccinate synthase: Sulku_2355.
Step 2: N6-(1,2-Dicarboxyethyl)-AMP => AMP. N6-(1,2-Dicarboxyethyl)-AMP <=> Fumarate + AMP (R01083, EC 4.3.2.2). Catalysed by adenylosuccinate lyase: Sulku_2543.
Step 3: AMP => ADP. ATP + AMP <=> 2 ADP (R00127, EC 2.7.4.3). Catalysed by adenylate kinase: Sulku_1000, Sulku_1001.
Step 4: ADP => ATP. ATP + NDP <=> ADP + Nucleoside triphosphate (R00331, EC 2.7.4.6). Catalysed by nucleoside-diphosphate kinase: Sulku_2159.

## Reaction sequence 9 (genes listed for only part of it)
Step 1: Malonyl-[acyl-carrier protein] => Malonyl-[acp] methyl ester. S-Adenosyl-L-methionine + Malonyl-[acyl-carrier protein] <=> S-Adenosyl-L-homocysteine + Malonyl-[acp] methyl ester (R09543, EC 2.1.1.197). Catalysed by malonyl-CoA O-methyltransferase: Sulku_2503.
Step 2: Malonyl-[acp] methyl ester => 3-Ketoglutaryl-[acp] methyl ester. Malonyl-[acp] methyl ester + Malonyl-[acyl-carrier protein] <=> 3-Ketoglutaryl-[acp] methyl ester + CO2 + Acyl-carrier protein (R10115, EC 2.3.1.179). Catalysed by 3-oxoacyl-[acyl-carrier-protein] synthase II: Sulku_0365.
Step 3: 3-Ketoglutaryl-[acp] methyl ester => 3-Hydroxyglutaryl-[acp] methyl ester. 3-Ketoglutaryl-[acp] methyl ester + NADPH + H+ <=> 3-Hydroxyglutaryl-[acp] methyl ester + NADP+ (R10116, EC 1.1.1.100). Catalysed by 3-oxoacyl-[acyl-carrier protein] reductase: Sulku_0363.
Step 4: 3-Hydroxyglutaryl-[acp] methyl ester => Enoylglutaryl-[acp] methyl ester. 3-Hydroxyglutaryl-[acp] methyl ester <=> Enoylglutaryl-[acp] methyl ester + H2O (R10117, EC 4.2.1.59). Catalysed by 3-hydroxyacyl-[acyl-carrier-protein] dehydratase: Sulku_1840.
Step 5: Enoylglutaryl-[acp] methyl ester => Glutaryl-[acp] methyl ester. Enoylglutaryl-[acp] methyl ester + NADPH + H+ <=> Glutaryl-[acp] methyl ester + NADP+ (R10118, EC 1.3.1.10). Catalysed by enoyl-[acyl-carrier protein] reductase I: Sulku_0290.
Step 6: Glutaryl-[acp] methyl ester => 3-Ketopimeloyl-[acp] methyl ester. Glutaryl-[acp] methyl ester + Malonyl-[acyl-carrier protein] <=> 3-Ketopimeloyl-[acp] methyl ester + CO2 + Acyl-carrier protein (R10119, EC 2.3.1.179). Catalysed by 3-oxoacyl-[acyl-carrier-protein] synthase II: Sulku_0365.
Step 7: 3-Ketopimeloyl-[acp] methyl ester => 3-Hydroxypimeloyl-[acp] methyl ester. 3-Ketopimeloyl-[acp] methyl ester + NADPH + H+ <=> 3-Hydroxypimeloyl-[acp] methyl ester + NADP+ (R10120, EC 1.1.1.100). Catalysed by 3-oxoacyl-[acyl-carrier protein] reductase: Sulku_0363.
Step 8: 3-Hydroxypimeloyl-[acp] methyl ester => Enoylpimeloyl-[acp] methyl ester. 3-Hydroxypimeloyl-[acp] methyl ester <=> Enoylpimeloyl-[acp] methyl ester + H2O (R10121, EC 4.2.1.59). Catalysed by 3-hydroxyacyl-[acyl-carrier-protein] dehydratase: Sulku_1840.
Step 9: Enoylpimeloyl-[acp] methyl ester => Pimeloyl-[acyl-carrier protein] methyl ester. Enoylpimeloyl-[acp] methyl ester + NADPH + H+ <=> Pimeloyl-[acyl-carrier protein] methyl ester + NADP+ (R10122, EC 1.3.1.10). Catalysed by enoyl-[acyl-carrier protein] reductase I: Sulku_0290.
Step 10: Pimeloyl-[acyl-carrier protein] methyl ester => Pimeloyl-[acyl-carrier protein]. Reaction R09725.

## Reaction sequence 10 (genes listed for only part of it)
Step 1: GTP => 2,5-Diamino-6-(5-phospho-D-ribosylamino)pyrimidin-4(3H)-one. GTP + 4 H2O <=> Formate + 2,5-Diamino-6-(5-phospho-D-ribosylamino)pyrimidin-4(3H)-one + 2 Orthophosphate (R00425, EC 3.5.4.25). Catalysed by GTP cyclohydrolase II: Sulku_2170; 3,4-dihydroxy 2-butanone 4-phosphate synthase / GTP cyclohydrolase II: GTP cyclohydrolase II (Sulku_1226).
Step 2: 2,5-Diamino-6-(5-phospho-D-ribosylamino)pyrimidin-4(3H)-one => 5-Amino-6-(5'-phosphoribosylamino)uracil. 2,5-Diamino-6-(5-phospho-D-ribosylamino)pyrimidin-4(3H)-one + H2O <=> 5-Amino-6-(5'-phosphoribosylamino)uracil + Ammonia (R03459, EC 3.5.4.26). Catalysed by diaminohydroxyphosphoribosylaminopyrimidine deaminase / 5-amino-6-(5-phosphoribosylamino)uracil reductase: Sulku_0463.
Step 3: 5-Amino-6-(5'-phosphoribosylamino)uracil => 5-Amino-6-(5'-phospho-D-ribitylamino)uracil. 5-Amino-6-(5'-phospho-D-ribitylamino)uracil + NADP+ <=> 5-Amino-6-(5'-phosphoribosylamino)uracil + NADPH + H+ (R03458, EC 1.1.1.193). Catalysed by diaminohydroxyphosphoribosylaminopyrimidine deaminase / 5-amino-6-(5-phosphoribosylamino)uracil reductase: Sulku_0463.
Step 4: 5-Amino-6-(5'-phospho-D-ribitylamino)uracil => 5-Amino-6-(1-D-ribitylamino)uracil. Reaction R07280.
Step 5: New starting compound: D-Ribulose 5-phosphate => L-3,4-Dihydroxybutan-2-one 4-phosphate. D-Ribulose 5-phosphate <=> L-3,4-Dihydroxybutan-2-one 4-phosphate + Formate (R07281, EC 4.1.99.12). Catalysed by 3,4-dihydroxy 2-butanone 4-phosphate synthase / GTP cyclohydrolase II: GTP cyclohydrolase II.
Step 6: 5-Amino-6-(1-D-ribitylamino)uracil + L-3,4-Dihydroxybutan-2-one 4-phosphate => 6,7-Dimethyl-8-(D-ribityl)lumazine. 5-Amino-6-(1-D-ribitylamino)uracil + L-3,4-Dihydroxybutan-2-one 4-phosphate <=> 6,7-Dimethyl-8-(D-ribityl)lumazine + 2 H2O + Orthophosphate (R04457, EC 2.5.1.78). Catalysed by 6,7-dimethyl-8-ribityllumazine synthase: Sulku_0313.
Step 7: 6,7-Dimethyl-8-(D-ribityl)lumazine => Riboflavin. 2 6,7-Dimethyl-8-(D-ribityl)lumazine <=> Riboflavin + 5-Amino-6-(1-D-ribitylamino)uracil (R00066, EC 2.5.1.9). Catalysed by riboflavin synthase: Sulku_2319.
Step 8: Riboflavin => FMN. ATP + Riboflavin <=> ADP + FMN (R00549, EC 2.7.1.26). Catalysed by riboflavin kinase / FMN adenylyltransferase: Sulku_0818.
Step 9: FMN => FAD. ATP + FMN <=> Diphosphate + FAD (R00161, EC 2.7.7.2). Catalysed by riboflavin kinase / FMN adenylyltransferase: Sulku_0818.

## Reaction sequence 11
Step 1: L-Glutamine => Carbamoyl phosphate. 2 ATP + L-Glutamine + HCO3- + H2O <=> 2 ADP + Orthophosphate + L-Glutamate + Carbamoyl phosphate (R00575, EC 6.3.5.5). Catalysed by carbamoyl-phosphate synthase large subunit: Sulku_1845; carbamoyl-phosphate synthase small subunit: Sulku_2351.
Step 2: Carbamoyl phosphate => N-Carbamoyl-L-aspartate. Carbamoyl phosphate + L-Aspartate <=> Orthophosphate + N-Carbamoyl-L-aspartate (R01397, EC 2.1.3.2). Catalysed by aspartate carbamoyltransferase catalytic subunit: Sulku_1935.
Step 3: N-Carbamoyl-L-aspartate => (S)-Dihydroorotate. (S)-Dihydroorotate + H2O <=> N-Carbamoyl-L-aspartate (R01993, EC 3.5.2.3). Catalysed by dihydroorotase: Sulku_1029, Sulku_2077.
Step 4: (S)-Dihydroorotate => Orotate. (S)-Dihydroorotate + Fumarate <=> Orotate + Succinate (R01867, EC 1.3.98.1). Catalysed by dihydroorotate dehydrogenase (fumarate): Sulku_1859. Alternatively: (S)-Dihydroorotate + Quinone <=> Orotate + Hydroquinone (R01868, EC 1.3.5.2). Catalysed by dihydroorotate dehydrogenase: Sulku_0934.
Step 5: Orotate + 5-Phospho-alpha-D-ribose 1-diphosphate => Orotidine 5'-phosphate. Orotidine 5'-phosphate + Diphosphate <=> Orotate + 5-Phospho-alpha-D-ribose 1-diphosphate (R01870, EC 2.4.2.10). Catalysed by orotate phosphoribosyltransferase: Sulku_2510.
Step 6: Orotidine 5'-phosphate => UMP. Orotidine 5'-phosphate <=> UMP + CO2 (R00965, EC 4.1.1.23). Catalysed by orotidine-5'-phosphate decarboxylase: Sulku_0708.

## Reaction sequence 12 (genes listed for only part of it)
Step 1: Cob(II)yrinate a,c diamide => Adenosyl cobyrinate a,c diamide. Reaction R12184.
Step 2: Adenosyl cobyrinate a,c diamide => Adenosyl cobyrinate hexaamide. Adenosyl cobyrinate a,c diamide + 4 L-Glutamine + 4 ATP + 4 H2O <=> Adenosyl cobyrinate hexaamide + 4 L-Glutamate + 4 Orthophosphate + 4 ADP (R05225, EC 6.3.5.10). Catalysed by adenosylcobyric acid synthase: Sulku_0023.
Step 3: Adenosyl cobyrinate hexaamide => Adenosyl cobinamide. ATP + Adenosyl cobyrinate hexaamide + (R)-1-Aminopropan-2-ol <=> ADP + Orthophosphate + Adenosyl cobinamide (R07302, EC 6.3.1.10). Catalysed by adenosylcobinamide-phosphate synthase: Sulku_0024.
Step 4: Adenosyl cobinamide => Adenosyl cobinamide phosphate. Adenosyl cobinamide + ATP <=> Adenosyl cobinamide phosphate + ADP (R05221, EC 2.7.1.156). Catalysed by adenosylcobinamide kinase / adenosylcobinamide-phosphate guanylyltransferase: Sulku_0026. Alternatively: Adenosyl cobinamide + GTP <=> Adenosyl cobinamide phosphate + GDP (R06558, EC 2.7.1.156). Catalysed by adenosylcobinamide kinase / adenosylcobinamide-phosphate guanylyltransferase: Sulku_0026.
  Alternative to steps 3-4: Adenosyl cobyrinate hexaamide => Adenosyl cobinamide phosphate. Adenosyl cobyrinate hexaamide + D-1-Aminopropan-2-ol O-phosphate + ATP <=> Adenosyl cobinamide phosphate + ADP + Orthophosphate (R06529, EC 6.3.1.10). Catalysed by adenosylcobinamide-phosphate synthase: Sulku_0024.
Step 5: Adenosyl cobinamide phosphate => Adenosine-GDP-cobinamide. Adenosyl cobinamide phosphate + GTP <=> Adenosine-GDP-cobinamide + Diphosphate (R05222, EC 2.7.7.62). Catalysed by adenosylcobinamide kinase / adenosylcobinamide-phosphate guanylyltransferase: Sulku_0026.
Step 6: New starting compound: Dimethylbenzimidazole => N1-(5-Phospho-alpha-D-ribosyl)-5,6-dimethylbenzimidazole. Reaction R04148.
Step 7: N1-(5-Phospho-alpha-D-ribosyl)-5,6-dimethylbenzimidazole => alpha-Ribazole. Reaction R04594.
Step 8: Adenosine-GDP-cobinamide + alpha-Ribazole => Cobamide coenzyme. Cobamide coenzyme + GMP <=> Adenosine-GDP-cobinamide + alpha-Ribazole (R05223, EC 2.7.8.26). Catalysed by adenosylcobinamide-GDP ribazoletransferase: Sulku_0021.

## Reaction sequence 13 (genes listed for only part of it)
Step 1: L-Glutamyl-tRNA(Glu) => (S)-4-Amino-5-oxopentanoate. Reaction R04109 (Sulku_0869), as in step 2 of reaction sequence 1.
Step 2: (S)-4-Amino-5-oxopentanoate => 5-Aminolevulinate. Reaction R02272 (Sulku_0978), as in step 3 of reaction sequence 1.
Step 3: 5-Aminolevulinate => Porphobilinogen. Reaction R00036 (Sulku_2169), as in step 4 of reaction sequence 1.
Step 4: Porphobilinogen => Hydroxymethylbilane. Reaction R00084 (Sulku_0873), as in step 5 of reaction sequence 1.
Step 5: Hydroxymethylbilane => Uroporphyrinogen III. Reaction R03165 (Sulku_0332), as in step 6 of reaction sequence 1.
Step 6: Uroporphyrinogen III => Precorrin 2. 2 S-Adenosyl-L-methionine + Uroporphyrinogen III <=> 2 S-Adenosyl-L-homocysteine + Precorrin 2 (R03194, EC 2.1.1.107). Catalysed by uroporphyrin-III C-methyltransferase: Sulku_1061, Sulku_1383.
Step 7: Precorrin 2 => Sirohydrochlorin. Precorrin 2 + NAD+ <=> Sirohydrochlorin + NADH + H+ (R03947, EC 1.3.1.76). Catalysed by precorrin-2 dehydrogenase: Sulku_1053.
Step 8: Sirohydrochlorin => Siroheme. Reaction R02864.

## Reaction sequence 14 (genes listed for only part of it)
Step 1: L-Valine <=> 3-Methyl-2-oxobutanoic acid. L-Valine + 2-Oxoglutarate <=> 3-Methyl-2-oxobutanoic acid + L-Glutamate (R01214, EC 2.6.1.42). Catalysed by branched-chain amino acid aminotransferase: Sulku_0230.
Step 2: 3-Methyl-2-oxobutanoic acid => 2-Dehydropantoate. 5,10-Methylenetetrahydrofolate + 3-Methyl-2-oxobutanoic acid + H2O <=> Tetrahydrofolate + 2-Dehydropantoate (R01226, EC 2.1.2.11). Catalysed by 3-methyl-2-oxobutanoate hydroxymethyltransferase: Sulku_1985.
Step 3: 2-Dehydropantoate => (R)-Pantoate. Reaction R02472.
Step 4: New starting compound: L-Aspartate => beta-Alanine. L-Aspartate <=> beta-Alanine + CO2 (R00489, EC 4.1.1.11). Catalysed by aspartate 1-decarboxylase: Sulku_2287.
Step 5: (R)-Pantoate + beta-Alanine => Pantothenate. ATP + (R)-Pantoate + beta-Alanine <=> AMP + Diphosphate + Pantothenate (R02473, EC 6.3.2.1). Catalysed by pantoate--beta-alanine ligase: Sulku_2253.

## Reaction sequence 15 (genes listed for only part of it)
Step 1: Tetrahydrofolate => 5,10-Methylenetetrahydrofolate. 5,10-Methylenetetrahydrofolate + Glycine + H2O <=> Tetrahydrofolate + L-Serine (R00945, EC 2.1.2.1). Catalysed by glycine hydroxymethyltransferase: Sulku_1163, Sulku_2669.
Step 2: 5,10-Methylenetetrahydrofolate <=> 5,10-Methenyltetrahydrofolate. 5,10-Methylenetetrahydrofolate + NADP+ <=> 5,10-Methenyltetrahydrofolate + NADPH (R01220, EC 1.5.1.5). Catalysed by methylenetetrahydrofolate dehydrogenase (NADP+) / methenyltetrahydrofolate cyclohydrolase: 5 (Sulku_1560).
Step 3: 5,10-Methenyltetrahydrofolate <=> 10-Formyltetrahydrofolate. 5,10-Methenyltetrahydrofolate + H2O <=> 10-Formyltetrahydrofolate + H+ (R01655, EC 3.5.4.9). Catalysed by methylenetetrahydrofolate dehydrogenase (NADP+) / methenyltetrahydrofolate cyclohydrolase: 5.
Step 4: 10-Formyltetrahydrofolate => Tetrahydrofolate. Reaction R00943.

## Reaction sequence 16 (genes listed for only part of it)
Step 1: Glycine + NAD+ => ADP-5-ethyl-4-methylthiazole-2-carboxylate. Reaction R12026.
Step 2: ADP-5-ethyl-4-methylthiazole-2-carboxylate => 2-(2-Carboxy-4-methylthiazol-5-yl)ethyl phosphate. Reaction R10711.
Step 3: New starting compound: Aminoimidazole ribotide => 4-Amino-2-methyl-5-(phosphooxymethyl)pyrimidine. Aminoimidazole ribotide + S-Adenosyl-L-methionine <=> 4-Amino-2-methyl-5-(phosphooxymethyl)pyrimidine + 5'-Deoxyadenosine + L-Methionine + Formate + CO (R03472, EC 4.1.99.17). Catalysed by phosphomethylpyrimidine synthase: Sulku_0656.
Step 4: 4-Amino-2-methyl-5-(phosphooxymethyl)pyrimidine => 4-Amino-5-hydroxymethyl-2-methylpyrimidine diphosphate. Reaction R04509.
Step 5: 4-Amino-5-hydroxymethyl-2-methylpyrimidine diphosphate + 2-(2-Carboxy-4-methylthiazol-5-yl)ethyl phosphate => Thiamin monophosphate. 4-Amino-5-hydroxymethyl-2-methylpyrimidine diphosphate + 2-(2-Carboxy-4-methylthiazol-5-yl)ethyl phosphate <=> Thiamin monophosphate + Diphosphate + CO2 (R10712, EC 2.5.1.3). Catalysed by thiamine-phosphate pyrophosphorylase: Sulku_0821, Sulku_1130.
Step 6: Thiamin monophosphate => Thiamin diphosphate. ATP + Thiamin monophosphate <=> ADP + Thiamin diphosphate (R00617, EC 2.7.4.16). Catalysed by thiamine-monophosphate kinase: Sulku_1573.

## Further reactions
  1-Deoxy-D-xylulose 5-phosphate + Iminoglycine + Thiocarboxy-[sulfur-carrier protein] => 2-[(2R,5Z)-2-Carboxy-4-methylthiazol-5(2H)-ylidene]ethyl phosphate. 1-Deoxy-D-xylulose 5-phosphate + Iminoglycine + Thiocarboxy-[sulfur-carrier protein] <=> 2-[(2R,5Z)-2-Carboxy-4-methylthiazol-5(2H)-ylidene]ethyl phosphate + Sulfur-carrier protein + 2 H2O (R10247, EC 2.8.1.10). Catalysed by thiazole synthase: Sulku_0135.
  Demethylmenaquinol => Menaquinol. Demethylmenaquinol + S-Adenosyl-L-methionine <=> Menaquinol + S-Adenosyl-L-homocysteine (R09736, EC 2.1.1.163). Catalysed by demethylmenaquinone methyltransferase / 2-methoxy-6-polyprenyl-1,4-benzoquinol methylase: Sulku_0464.
  4-Hydroxybenzoate + all-trans-Polyprenyl diphosphate => 4-Hydroxy-3-polyprenylbenzoate. all-trans-Polyprenyl diphosphate + 4-Hydroxybenzoate <=> 4-Hydroxy-3-polyprenylbenzoate + Diphosphate (R05000, EC 2.5.1.39). Catalysed by 4-hydroxybenzoate polyprenyltransferase: Sulku_0281.
  4-Hydroxy-3-polyprenylbenzoate => 2-Polyprenylphenol. 2-Polyprenylphenol + CO2 <=> 4-Hydroxy-3-polyprenylbenzoate (R04985, EC 4.1.1.98). Catalysed by 4-hydroxy-3-polyprenylbenzoate decarboxylase: Sulku_0874; flavin prenyltransferase: Sulku_1237.
  2-Methoxy-6-all-trans-polyprenyl-1,4-benzoquinol => 5-Methoxy-2-methyl-3-(all-trans-polyprenyl)benzene-1,4-diol. S-Adenosyl-L-methionine + 2-Methoxy-6-all-trans-polyprenyl-1,4-benzoquinol <=> S-Adenosyl-L-homocysteine + 5-Methoxy-2-methyl-3-(all-trans-polyprenyl)benzene-1,4-diol (R09737, EC 2.1.1.201). Catalysed by demethylmenaquinone methyltransferase / 2-methoxy-6-polyprenyl-1,4-benzoquinol methylase: Sulku_0464.
  Coproporphyrin III => Fe-coproporphyrin III. Fe-coproporphyrin III + 2 H+ <=> Coproporphyrin III + Fe2+ (R11329, EC 4.99.1.9). Catalysed by protoporphyrin/coproporphyrin ferrochelatase: Sulku_1361.
  7,8-Dihydroneopterin => 6-(Hydroxymethyl)-7,8-dihydropterin. 7,8-Dihydroneopterin <=> Glycolaldehyde + 6-(Hydroxymethyl)-7,8-dihydropterin (R03504, EC 4.1.2.25). Catalysed by 7,8-dihydroneopterin aldolase/epimerase/oxygenase: Sulku_0437.
  6-(Hydroxymethyl)-7,8-dihydropterin => Dihydropteroate. 6-(Hydroxymethyl)-7,8-dihydropterin + 4-Aminobenzoate <=> Dihydropteroate + H2O (R03066, EC 2.5.1.15). Catalysed by dihydropteroate synthase: Sulku_0605.
  6-Hydroxymethyl-7,8-dihydropterin diphosphate => Dihydropteroate. 6-Hydroxymethyl-7,8-dihydropterin diphosphate + 4-Aminobenzoate <=> Diphosphate + Dihydropteroate (R03067, EC 2.5.1.15). Catalysed by dihydropteroate synthase: Sulku_0605.
  Dihydropteroate => Dihydrofolate. ATP + Dihydropteroate + L-Glutamate <=> ADP + Orthophosphate + Dihydrofolate (R02237, EC 6.3.2.12, 6.3.2.17). Catalysed by dihydrofolate synthase / folylpolyglutamate synthase: Sulku_0521.
  D-Glucose 1-phosphate => UDP-glucose. UTP + D-Glucose 1-phosphate <=> Diphosphate + UDP-glucose (R00289, EC 2.7.7.9). Catalysed by UTP--glucose-1-phosphate uridylyltransferase: Sulku_1849.
  UDP-glucose => UDP-glucuronate. UDP-glucose + H2O + 2 NAD+ <=> UDP-glucuronate + 2 NADH + 2 H+ (R00286, EC 1.1.1.22). Catalysed by UDPglucose 6-dehydrogenase: Sulku_2135.
  O-Phospho-4-hydroxy-L-threonine => 2-Amino-3-oxo-4-phosphonooxybutyrate. O-Phospho-4-hydroxy-L-threonine + NAD+ <=> 2-Amino-3-oxo-4-phosphonooxybutyrate + NADH + H+ (R05681, EC 1.1.1.262). Catalysed by 4-hydroxythreonine-4-phosphate dehydrogenase: Sulku_0975.
  2-Amino-3-oxo-4-phosphonooxybutyrate => 3-Amino-2-oxopropyl phosphate. 2-Amino-3-oxo-4-phosphonooxybutyrate <=> 3-Amino-2-oxopropyl phosphate + CO2 (R07406, EC 1.1.1.262). Catalysed by 4-hydroxythreonine-4-phosphate dehydrogenase: Sulku_0975.
  3-Amino-2-oxopropyl phosphate => Pyridoxine phosphate. 3-Amino-2-oxopropyl phosphate + 1-Deoxy-D-xylulose 5-phosphate <=> Pyridoxine phosphate + Orthophosphate + 2 H2O (R05838, EC 2.6.99.2). Catalysed by pyridoxine 5-phosphate synthase: Sulku_0976.
  6-Amino-6-deoxyfutalosine => Futalosine. 6-Amino-6-deoxyfutalosine + H2O <=> Futalosine + Ammonia (R10695, EC 3.5.4.40). Catalysed by aminodeoxyfutalosine deaminase: Sulku_0469.
  8-Amino-7-(carboxyamino)nonanoate => Dethiobiotin. 8-Amino-7-(carboxyamino)nonanoate + ATP <=> Dethiobiotin + ADP + Orthophosphate (R12934, EC 6.3.3.3). Catalysed by dethiobiotin synthetase: Sulku_1934.
  Chorismate => 4-Amino-4-deoxychorismate. Chorismate + L-Glutamine <=> 4-Amino-4-deoxychorismate + L-Glutamate (R01716, EC 2.6.1.85). Catalysed by para-aminobenzoate synthetase component I: Sulku_1936.
  4-Amino-4-deoxychorismate => 4-Aminobenzoate. 4-Amino-4-deoxychorismate <=> 4-Aminobenzoate + Pyruvate (R05553, EC 4.1.3.38). Catalysed by 4-amino-4-deoxychorismate lyase: Sulku_0511.
  GTP => 7,8-Dihydroneopterin 3'-triphosphate. GTP + H2O <=> 7,8-Dihydroneopterin 3'-triphosphate + Formate (R00424, EC 3.5.4.16). Catalysed by GTP cyclohydrolase IA: Sulku_2524; GTP cyclohydrolase I: Sulku_0491.
  7,8-Dihydroneopterin 3'-triphosphate => 6-Pyruvoyltetrahydropterin. 7,8-Dihydroneopterin 3'-triphosphate <=> 6-Pyruvoyltetrahydropterin + Triphosphate (R04286, EC 4.2.3.12). Catalysed by 6-pyruvoyltetrahydropterin/6-carboxytetrahydropterin synthase: Sulku_2308.
  4-Methyl-5-(2-phosphooxyethyl)thiazole + 4-Amino-5-hydroxymethyl-2-methylpyrimidine diphosphate => Thiamin monophosphate. 4-Amino-5-hydroxymethyl-2-methylpyrimidine diphosphate + 4-Methyl-5-(2-phosphooxyethyl)thiazole <=> Diphosphate + Thiamin monophosphate (R03223, EC 2.5.1.3). Catalysed by thiamine-phosphate pyrophosphorylase: Sulku_0821, Sulku_1130.
  NAD+ => NADP+. ATP + NAD+ <=> ADP + NADP+ (R00104, EC 2.7.1.23). Catalysed by NAD+ kinase: Sulku_1436.
  Tetrahydrofolate <=> THF-L-glutamate. ATP + Tetrahydrofolate + L-Glutamate <=> ADP + Orthophosphate + THF-L-glutamate (R00942, EC 6.3.2.17). Catalysed by dihydrofolate synthase / folylpolyglutamate synthase: Sulku_0521.
  UDP-glucuronate <=> UDP-D-galacturonate (R01385, EC 5.1.3.6). Catalysed by UDP-glucuronate 4-epimerase: Sulku_2408.
  L-Methionine => S-Adenosyl-L-methionine. Orthophosphate + Diphosphate + S-Adenosyl-L-methionine <=> ATP + L-Methionine + H2O (R00177, EC 2.5.1.6). Catalysed by S-adenosylmethionine synthetase: Sulku_2157, Sulku_2378.
  L-Cysteine => [Enzyme]-S-sulfanylcysteine. [Enzyme]-cysteine + L-Cysteine <=> [Enzyme]-S-sulfanylcysteine + L-Alanine (R07460, EC 2.8.1.7). Catalysed by cysteine desulfurase: Sulku_1520, Sulku_2522.
  Reduced FMN => Dimethylbenzimidazole. Reduced FMN + Oxygen <=> Dimethylbenzimidazole + D-Erythrose 4-phosphate + H2O (R09083, EC 1.13.11.79). Catalysed by 5,6-dimethylbenzimidazole synthase: Sulku_0029.
  THF-polyglutamate <=> THF-polyglutamate. ATP + THF-polyglutamate(n) + L-Glutamate <=> ADP + Orthophosphate + THF-polyglutamate(n+1) (R04241, EC 6.3.2.17). Catalysed by dihydrofolate synthase / folylpolyglutamate synthase: Sulku_0521.

## Other genes on the map
  Sulku_0474: 2-amino-4-hydroxy-6-hydroxymethyldihydropteridine pyrophosphokinase [K00950; EC 2.7.6.3]

This pathway is Biosynthesis of cofactors - Sulfuricurvum kujiense.
KEGG pathway sku01240
Class: Pathway map

## Modules complete in this genome
  Adenine ribonucleotide biosynthesis, IMP => ADP,ATP (M00049)
  Pyrimidine ribonucleotide biosynthesis, UMP => UDP/UTP,CDP/CTP (M00052)
  NAD biosynthesis, aspartate => quinolinate => NAD (M00115)
  Coenzyme A biosynthesis, pantothenate => CoA (M00120)
  Heme biosynthesis, plants and bacteria, glutamate => heme (M00121)
  Biotin biosynthesis, pimeloyl-ACP/CoA => biotin (M00123)
  Molybdenum cofactor biosynthesis, GTP => molybdenum cofactor (M00880)
  Menaquinone biosynthesis, modified futalosine pathway (M00931)
